A KEGG organism pathway
Organism: Brucella suis ZW043 (Prokaryotes > Bacteria > Alphaproteobacteria > Brucella)
Projected from a reference pathway through KEGG orthologs, so not all of it need apply to this organism.

## Genes
  IY71_00955: endonuclease III [K10773; EC 3.2.2.-, 4.2.99.18]
  IY71_02505: adenine glycosylase [K03575; EC 3.2.2.31]
  IY71_11000: 5-hydroxymethyluracil DNA glycosylase [K10563; EC 3.2.2.23, 4.2.99.18]
  IY71_08125: DNA-3-methyladenine glycosidase [K01247; EC 3.2.2.21]
  IY71_12000: 3-methyladenine DNA glycosylase [K01246; EC 3.2.2.20]
  IY71_10020: 3-methyladenine DNA glycosylase [K01246; EC 3.2.2.20]
  IY71_03290: DNA polymerase [K21929; EC 3.2.2.27]
  IY71_03165: DNA polymerase [K21929; EC 3.2.2.27]
  IY71_04350: exodeoxyribonuclease III [K01142; EC 3.1.11.2]
  IY71_06295: single-stranded DNA exonuclease [K07462; EC 3.1.-.-]
  IY71_07000: NAD-dependent DNA ligase LigA [K01972; EC 6.5.1.2]

Name of this pathway: Base excision repair - Brucella suis ZW043
KEGG pathway bsw03410
Class: Genetic Information Processing > Replication and repair
